mitoMAP (BondonMickael/M_xanthus-E_coli-Predation): Mitochondrial transport - diffusion / artificial
Organism: Mus musculus
11 reactions.

reaction | equation | compartment | EC | gene rule | PMID
CO2tm: CO2tm CO2 transport (diffusion), mitochondrial | CO2 [cytosol] ⇌ CO2 [mitochondrion] | several | - | - | -
H2Otm: H2Otm H2O transport, mitochondrial | H2O [cytosol] ⇌ H2O [mitochondrion] | several | - | - | -
O2tm: O2tm O2 transport (diffusion) | Oxygen [cytosol] ⇌ Oxygen [mitochondrion] | several | - | - | -
GLYCtm: GLYCtm glycerol transport | Glycerol [cytosol] ⇌ Glycerol [mitochondrion] | several | - | - | -
CYANtm: CYANtm Cyanide transport via diffusion | Cyanide ion [cytosol] ⇌ Cyanide ion [mitochondrion] | several | - | - | -
TCYNTtmB_mitoMap: TCYNTtmB mitoMap Thiocyanate transport via diffusion (mitochondrial) | Thiocyanate [mitochondrion] + 0.82 Proton Motive Force [cytosol] ⇌ Thiocyanate [cytosol] + 0.82 Proton Motive Force [mitochondrion] | several | - | - | -
PCREATtmdiffirB_mitoMap: PCREATtmdiffirB mitoMap Phosphocreatine transport to/from mitochondria | Phosphocreatine [mitochondrion] + 0.82 Proton Motive Force [cytosol] ⇌ Phosphocreatine [cytosol] + 0.82 Proton Motive Force [mitochondrion] | several | - | - | -
r0838B_mitoMap: r0838B mitoMap Ammonia free diffusion | Ammonia [cytosol] + 0.82 Proton Motive Force [cytosol] ⇌ Ammonia [mitochondrion] + 0.82 Proton Motive Force [mitochondrion] | several | - | - | -
CREATtmdiffir: CREATtmdiffir Creatine transport to/from mitochondria | Creatine [cytosol] ⇌ Creatine [mitochondrion] | several | - | - | -
r0941: r0941 Bicarbonate diffusion | HCO3- [cytosol] ⇌ HCO3- [mitochondrion] | several | - | - | -
Biomasst_mitoMap: Biomasst mitoMap Biomass pseudo transport | Biomass [cytosol] ⇌ Biomass [mitochondrion] | several | - | - | -